One subsystem of 07_14_2015_model (marichards/methanococcus), a genome-scale metabolic model of an organism or community that the file does not name: 3 reactions and 1 gene.

reaction | equation | compartment | EC | gene rule | PMID
L-Fucose ketol-isomerase | L-Fucose <-> L-Fuculose | cytosol | 5.3.1.25 | - | -
ATP:L-fuculose 1-phosphotransferase | ATP + L-Fuculose <-> ADP + L-Fuculose1-phosphate | cytosol | 2.7.1.51 | - | -
L-Fuculose-1-phosphate lactaldehyde-lyase | L-Fuculose1-phosphate <-> Glycerone-phosphate + L-Lactaldehyde | cytosol | 4.1.2.17 | mmp1187 | -

Subsystem: L-Fucose Utilization